# De Novo Triacylglycerol Biosynthesis TG(i-24:0/a-21:0/a-13:0) (SMP0042927, PW043831)

Organism: Homo sapiens
Category: Metabolic

## Description
A triglyceride (TG, triacylglycerol, TAG, or triacylglyceride) is an ester derived from glycerol and three fatty acids. Triglycerides are the main constituents of body fat in humans and other animals, as well as vegetable fat. They are also present in the blood to enable the bidirectional transference of adipose fat and blood glucose from the liver, and are a major component of human skin oils. (Wikipedia) De novo biosynthesis of triglycerides is also known as the phosphatidic acid pathway, and it is mainly associated with the liver and adipose tissue. All membrane-localized enzymes are coloured dark green in the image. First, dihydroxyacetone phosphate (or glycerone phosphate) from glycolysis is used by the cytosolic enzyme glycerol-3-phosphate dehydrogenase [NAD(+)] to synthesize sn-glycerol 3-phosphate. Second, the mitochondrial outer membrane enzyme glycerol-3-phosphate acyltransferase esterifies an acyl-group to the sn-1 position of sn-glycerol 3-phosphate to form 1-acyl-sn-glycerol 3-phosphate (lysophosphatidic acid or LPA). The next three steps are localized to the endoplasmic reticulum membrane. The enzyme 1-acyl-sn-glycerol-3-phosphate acyltransferase converts LPA into phosphatidic acid (1,2-diacyl-sn-glycerol 3-phosphate) by esterifying an acyl-group to the sn-2 position of the glycerol backbone. Next, magnesium-dependent phosphatidate phosphatase catalyzes the conversion of phosphatidic acid into diacylglycerol. Last, the enzyme diacylglycerol O-acyltransferase synthesizes triacylglycerol from diacylglycerol and a fatty acyl-CoA.

## Reactions and transport
1. NADH + Dihydroxyacetone phosphate + Hydrogen Ion => NAD + Glycerol 3-phosphate; catalysed by Glycerol-3-phosphate dehydrogenase [NAD(+)], cytoplasmic (GPD1)
2. Isotetracosanoyl-CoA + Glycerol 3-phosphate => Coenzyme A + LPA(i-24:0/0:0); catalysed by Glycerol-3-phosphate acyltransferase 1, mitochondrial (GPAM)
3. Anteisoheneicosanoyl-CoA + LPA(i-24:0/0:0) => Coenzyme A + PA(i-24:0/a-21:0); catalysed by 1-acyl-sn-glycerol-3-phosphate acyltransferase alpha (AGPAT1)
4. PA(i-24:0/a-21:0) + Water => DG(i-24:0/a-21:0/0:0) + Phosphate; catalysed by Phosphatidate phosphatase LPIN1 (LPIN1)
5. Anteisotridecanoyl-CoA + DG(i-24:0/a-21:0/0:0) => Coenzyme A + TG(i-24:0/a-21:0/a-13:0); catalysed by Diacylglycerol O-acyltransferase 1 (DGAT1)

## Linked pathways
Glycolysis via Dihydroxyacetone phosphate

## Proteins
Glycerol-3-phosphate acyltransferase 1, mitochondrial (GPAM, Q9HCL2); Glycerol-3-phosphate dehydrogenase [NAD(+)], cytoplasmic (GPD1, P21695); 1-acyl-sn-glycerol-3-phosphate acyltransferase alpha (AGPAT1, Q99943); Diacylglycerol O-acyltransferase 1 (DGAT1, O75907); Phosphatidate phosphatase LPIN1 (LPIN1, Q14693)

## Metabolites
Anteisoheneicosanoyl-CoA; Anteisotridecanoyl-CoA; Coenzyme A; DG(i-24:0/a-21:0/0:0); Dihydroxyacetone phosphate; Glycerol 3-phosphate; Hydrogen Ion; Isotetracosanoyl-CoA; LPA(i-24:0/0:0); NAD; NADH; PA(i-24:0/a-21:0); Phosphate; TG(i-24:0/a-21:0/a-13:0); Water

## References
PMID 18238778, PMID 21873652, PMID 16214399, PMID 8944226, PMID 24549054, PMID 7772607, PMID 14702039, PMID 17974005